Path2Models BMID000000142330: Biosynthesis of vancomycin group antibiotics
Organism: Bacillus thuringiensis MC28
1 reaction and 2 genes.
The model assigns no subsystems; reactions are grouped by the KEGG pathway of their KEGG reaction, so a group may be only a fragment of its pathway. Arrows are two-way because the pipeline did not curate directions.

1. dTDPglucose 4,6-hydro-lyase (MNXR5009_i), EC 4.2.1.46
   H2O + dTDP-4-dehydro-6-deoxy-alpha-D-glucose ⇌ dTDP-alpha-D-glucose  (intracellular)
   Genes: MC28_0440 or MC28_F193
   KEGG R06513

Genes: MC28_0440, MC28_F193